# Metabolic pathways - Neodiprion lecontei (redheaded pine sawfly) (part 7 of 9)
KEGG pathway nlo01100
Organism: Neodiprion lecontei (redheaded pine sawfly) (Eukaryotes > Animals > Insects > Hymenoptera)
The steps and any description are KEGG's general ones. This genome's genes are matched to them by orthology.

Further reactions
  1-Phosphatidyl-D-myo-inositol <=> Inositol 1-phosphate. 1-Phosphatidyl-D-myo-inositol + H2O <=> Inositol 1-phosphate + 1,2-Diacyl-sn-glycerol (R03332, EC 3.1.4.11). Catalysed by phosphatidylinositol phospholipase C, gamma-1: sl, 107226599; phosphatidylinositol phospholipase C, beta: 107218277, 107224532, Plc21C; phosphatidylinositol phospholipase C, epsilon: 107218437.
  Inositol 1-phosphate <=> myo-Inositol. Inositol 1-phosphate + H2O <=> myo-Inositol + Orthophosphate (R01185, EC 3.1.3.25). Catalysed by myo-inositol-1(or 4)-monophosphatase: 107216952, 107219885, 107219886, 107219887, 124293559.
  myo-Inositol + CDP-diacylglycerol <=> 1-Phosphatidyl-D-myo-inositol. CDP-diacylglycerol + myo-Inositol <=> CMP + 1-Phosphatidyl-D-myo-inositol (R01802, EC 2.7.8.11). Catalysed by CDP-diacylglycerol--inositol 3-phosphatidyltransferase: Pis (107219626).
  1-Phosphatidyl-D-myo-inositol <=> 1-Phosphatidyl-1D-myo-inositol 3-phosphate. ATP + 1-Phosphatidyl-D-myo-inositol <=> ADP + 1-Phosphatidyl-1D-myo-inositol 3-phosphate (R03362, EC 2.7.1.137, 2.7.1.154). Catalysed by phosphatidylinositol 3-kinase: Pi3K59F (107222989); phosphatidylinositol-4-phosphate 3-kinase: Pi3K68D (107217970).
  1-Phosphatidyl-D-myo-inositol <=> 1-Phosphatidyl-1D-myo-inositol 3-phosphate. 1-Phosphatidyl-1D-myo-inositol 3-phosphate + H2O <=> 1-Phosphatidyl-D-myo-inositol + Orthophosphate (R03363, EC 3.1.3.67). Catalysed by phosphatidylinositol-3,4,5-trisphosphate 3-phosphatase and dual-specificity protein phosphatase PTEN: Pten (107220402).
  1-Phosphatidyl-D-myo-inositol <=> 1-Phosphatidyl-1D-myo-inositol 4-phosphate. 1-Phosphatidyl-1D-myo-inositol 4-phosphate + H2O <=> 1-Phosphatidyl-D-myo-inositol + Orthophosphate (R11680, EC 3.1.3.-). Catalysed by phosphatidylinositol 4-phosphatase: Sac1 (107224588); phosphatidylinositol 4-phosphatase: sp3 (107219247).
  1-Phosphatidyl-1D-myo-inositol 4-phosphate <=> 1-Phosphatidyl-D-myo-inositol 4,5-bisphosphate. 1-Phosphatidyl-D-myo-inositol 4,5-bisphosphate + H2O <=> 1-Phosphatidyl-1D-myo-inositol 4-phosphate + Orthophosphate (R04404, EC 3.1.3.36). Catalysed by inositol polyphosphate 5-phosphatase INPP5B/F: Ocrl (107218451); inositol polyphosphate 5-phosphatase INPP5E: INPP5E (107218137); synaptojanin: Synj (107217276).
  1-Phosphatidyl-1D-myo-inositol 4-phosphate <=> 1-Phosphatidyl-1D-myo-inositol 3,4-bisphosphate. ATP + 1-Phosphatidyl-1D-myo-inositol 4-phosphate <=> ADP + 1-Phosphatidyl-1D-myo-inositol 3,4-bisphosphate (R05795, EC 2.7.1.154). Catalysed by phosphatidylinositol-4-phosphate 3-kinase: Pi3K68D.
  (GlcN)1 (Ino(acyl)-P)1 (Man)3 (EtN)1 (P)1 <=> (GlcN)1 (Ino(acyl)-P)1 (Man)4 (EtN)1 (P)1. Dolichyl phosphate D-mannose + G00149 <=> Dolichyl phosphate + G00140 (R07129, EC 2.4.1.-). Catalysed by GPI mannosyltransferase 4: PIG-Z (107227959).
  (GlcN)1 (Ino(acyl)-P)1 (Man)4 (EtN)1 (P)1 <=> (GlcN)1 (Ino(acyl)-P)1 (Man)4 (EtN)2 (P)2. Phosphatidylethanolamine + G00140 <=> 1,2-Diacyl-sn-glycerol + G00141 (R05923, EC 2.7.-.-). Catalysed by GPI ethanolamine phosphate transferase 3 subunit O: PIG-O.
  (GlcN)1 (Ino(acyl)-P)1 (Man)4 (EtN)2 (P)2 <=> (GlcN)1 (Ino(acyl)-P)1 (Man)4 (EtN)3 (P)3. Phosphatidylethanolamine + G00141 <=> 1,2-Diacyl-sn-glycerol + G00151 (R05924, EC 2.7.-.-). Catalysed by ethanolamine phosphate transferase 2 subunit G: PIG-G.
  2-Polyprenyl-6-methoxyphenol <=> 2-Polyprenyl-6-methoxy-1,4-benzoquinone. 2-Polyprenyl-6-methoxyphenol + Oxygen <=> 2-Polyprenyl-6-methoxy-1,4-benzoquinone + H2O (R08773, EC 1.14.13.-). Catalysed by 4-hydroxy-3-polyprenylbenzoate 5-hydroxylase / 2-methoxy-6-polyprenylphenol 4-hydroxylase: Coq6.
  2-Polyprenyl-6-methoxy-1,4-benzoquinone <=> 2-Polyprenyl-3-methyl-6-methoxy-1,4-benzoquinone. 2-Polyprenyl-6-methoxy-1,4-benzoquinone + S-Adenosyl-L-methionine <=> 2-Polyprenyl-3-methyl-6-methoxy-1,4-benzoquinone + S-Adenosyl-L-homocysteine (R08774). Catalysed by 2-methoxy-6-polyprenyl-1,4-benzoquinol methylase: Coq5.
  2-Polyprenyl-3-methyl-6-methoxy-1,4-benzoquinone <=> 2-Polyprenyl-3-methyl-5-hydroxy-6-methoxy-1,4-benzoquinone. 2-Polyprenyl-3-methyl-6-methoxy-1,4-benzoquinone + Reduced acceptor + Oxygen <=> 2-Polyprenyl-3-methyl-5-hydroxy-6-methoxy-1,4-benzoquinone + Acceptor + H2O (R08775, EC 1.14.13.-). Catalysed by 3-demethoxyubiquinol 3-hydroxylase: Coq7.
  L-Homocysteine <=> L-Methionine. S-Methyl-L-methionine + L-Homocysteine <=> 2 L-Methionine (R11063, EC 2.1.1.10). Catalysed by homocysteine S-methyltransferase: 107224557.
  Sucrose <=> D-Glucose + D-Fructose. Sucrose + H2O <=> D-Fructose + D-Glucose (R00801, EC 3.2.1.20). Catalysed by alpha-glucosidase: 107217014, 107222278, 107223424, 107223750, 107224615, Hbg3 (107224616), 107224617, 124293080, 124293255; lysosomal alpha-glucosidase: 107218351, 107218358.
  alpha,alpha-Trehalose <=> D-Glucose. alpha,alpha-Trehalose + H2O <=> 2 D-Glucose (R00010, EC 3.2.1.28). Catalysed by alpha,alpha-trehalase: 107219707, 107225388.
  UDP-glucose <=> alpha,alpha'-Trehalose 6-phosphate. UDP-glucose + alpha-D-Glucose 6-phosphate <=> UDP + alpha,alpha'-Trehalose 6-phosphate (R02737, EC 2.4.1.15). Catalysed by trehalose 6-phosphate synthase/phosphatase: Tps1 (107226103).
  alpha,alpha'-Trehalose 6-phosphate <=> alpha,alpha-Trehalose. alpha,alpha'-Trehalose 6-phosphate + H2O <=> alpha,alpha-Trehalose + Orthophosphate (R02778, EC 3.1.3.12). Catalysed by trehalose 6-phosphate synthase/phosphatase: Tps1.
  UDP-glucuronate <=> D-Glucuronate. UDP-glucuronate + H2O <=> UDP + D-Glucuronate (R08615, EC 2.4.1.17). Catalysed by glucuronosyltransferase: 107218030, 107218099, 107218100, 107219457, 107219516, 107219630, 107220105, 107220863, 107220900, 107220901, 107221053, 107221076, 107221309, 107222355, 107222506, 107222535, 107222539, 107222540, 107222541, 107222544, 107222545, 107224587, 107225940, 107225941, 107225955, 107225956, 107225957, 107225958, 107225960, 107225962, 107225963, 107227233, 107227234, 107227235, 107227236, 107227377, 107227378, 107228054, 124292818, 124292819, 124295043.
  D-Glucuronolactone <=> D-Glucarate. D-Glucuronolactone + NAD+ + 2 H2O <=> D-Glucarate + NADH + H+ (R02957, EC 1.2.1.3). Catalysed by aldehyde dehydrogenase (NAD+): 107227379, Aldh; aldehyde dehydrogenase family 7 member A1: Aldh7A1.
  L-Arabitol <=> L-Arabinose. L-Arabitol + NAD+ <=> L-Arabinose + NADH + H+ (R01758, EC 1.1.1.21). Catalysed by aldehyde reductase: 107220274, 107220281, 107220305, 107220331, 124295125.
  L-Arabitol <=> L-Arabinose. L-Arabitol + NADP+ <=> L-Arabinose + NADPH + H+ (R01759, EC 1.1.1.21). Catalysed by aldehyde reductase: 107220274, 107220281, 107220305, 107220331, 124295125.
  (GlcNAc)3 (Man)3 (Asn)1 <=> (GlcNAc)3 (LFuc)1 (Man)3 (Asn)1. GDP-L-fucose + G00014 <=> GDP + G10770 (R09319, EC 2.4.1.68). Catalysed by glycoprotein 6-alpha-L-fucosyltransferase: FucT6.
  (Gal)1 (GlcNAc)3 (LFuc)1 (Man)3 (Asn)1 <=> (Gal)1 (GlcNAc)2 (LFuc)1 (Man)3 (Asn)1. G13057 + H2O <=> N-Acetyl-D-glucosamine + G13058 (R09323, EC 3.2.1.52). Catalysed by hexosaminidase: 107221948, 107225003.
  (Gal)1 (GlcNAc)2 (LFuc)1 (Man)3 (Asn)1 <=> (Gal)1 (GlcNAc)2 (LFuc)2 (Man)3 (Asn)1. GDP-L-fucose + G13058 <=> GDP + G13059 (R09324, EC 2.4.1.-). Catalysed by alpha-1,3-fucosyltransferase: FucTC (107220351), 107226086, 107226087, 124293479, 124293480.
  (GlcNAc)3 (LFuc)1 (Man)3 (Asn)1 <=> (GlcNAc)3 (LFuc)2 (Man)3. GDP-L-fucose + G10770 <=> GDP + G05477 (R11318, EC 2.4.1.214). Catalysed by glycoprotein 3-alpha-L-fucosyltransferase: FucTA (107226493).
  (GlcNAc)3 (LFuc)2 (Man)3 <=> (GlcNAc)2 (LFuc)2 (Man)3 (Asn)1. G05477 + H2O <=> G10920 + N-Acetyl-D-glucosamine (R11317, EC 3.2.1.52). Catalysed by beta-hexosaminidase Fdl: fdl (107225817).
  (GlcNAc)4 (Man)3 (Xyl)1 (Asn)1 <=> (GlcNAc)4 (LFuc)1 (Man)3 (Xyl)1 (Asn)1. GDP-L-fucose + G00179 <=> GDP + G13056 (R09318, EC 2.4.1.214). Catalysed by glycoprotein 3-alpha-L-fucosyltransferase: FucTA.
  Indole-3-acetaldehyde <=> Indole-3-acetate. Indole-3-acetaldehyde + NAD+ + H2O <=> Indole-3-acetate + NADH + H+ (R02678, EC 1.2.1.3). Catalysed by aldehyde dehydrogenase (NAD+): 107227379, Aldh; aldehyde dehydrogenase family 7 member A1: Aldh7A1.
  3,4-Dihydroxy-L-phenylalanine <=> 3,4-Dihydroxyphenylacetaldehyde. 3,4-Dihydroxy-L-phenylalanine + Oxygen + H2O <=> 3,4-Dihydroxyphenylacetaldehyde + CO2 + Ammonia + Hydrogen peroxide (R11916, EC 4.1.1.107). Catalysed by 3,4-dihydroxyphenylacetaldehyde synthase: 107222836.
  3,4-Dihydroxyphenylacetaldehyde <=> 3,4-Dihydroxyphenylacetate. 3,4-Dihydroxyphenylacetaldehyde + NAD+ + H2O <=> 3,4-Dihydroxyphenylacetate + NADH + H+ (R03300, EC 1.2.1.5). Catalysed by aldehyde dehydrogenase (NAD(P)+): Aldh-III.
  3,4-Dihydroxyphenylacetaldehyde <=> 3,4-Dihydroxyphenylacetate. 3,4-Dihydroxyphenylacetaldehyde + NADP+ + H2O <=> 3,4-Dihydroxyphenylacetate + NADPH + H+ (R03302, EC 1.2.1.5). Catalysed by aldehyde dehydrogenase (NAD(P)+): Aldh-III.
  Formylanthranilate <=> Anthranilate. Formylanthranilate + H2O <=> Formate + Anthranilate (R00988, EC 3.5.1.9). Catalysed by arylformamidase: KFase.
  L-Kynurenine <=> 4-(2-Aminophenyl)-2,4-dioxobutanoate. L-Kynurenine + 2-Oxoglutarate <=> 4-(2-Aminophenyl)-2,4-dioxobutanoate + L-Glutamate (R01956, EC 2.6.1.7). Catalysed by kynurenine---oxoglutarate transaminase / cysteine-S-conjugate beta-lyase / glutamine---phenylpyruvate transaminase: Kyat; kynurenine/2-aminoadipate aminotransferase: 107219196, 107221142.
  3-Hydroxyanthranilate <=> Cinnavalininate. 2 3-Hydroxyanthranilate + 4 Oxygen <=> Cinnavalininate + 2 Superoxide + 2 Hydrogen peroxide + 2 H+ (R02670, EC 1.11.1.6). Catalysed by catalase: Cat.
  Nicotinate D-ribonucleotide <=> Nicotinate. Nicotinate D-ribonucleotide + Diphosphate + ADP + Orthophosphate <=> Nicotinate + 5-Phospho-alpha-D-ribose 1-diphosphate + ATP + H2O + H+ (R01724, EC 6.3.4.21). Catalysed by nicotinate phosphoribosyltransferase: Naprt (107226243).
  Nicotinate D-ribonucleotide <=> Nicotinate D-ribonucleoside. Nicotinate D-ribonucleotide + H2O <=> Nicotinate D-ribonucleoside + Orthophosphate (R03346, EC 3.1.3.5). Catalysed by 5'-nucleotidase: Nt5b; 5'-nucleotidase: 107223887, 107224874.
  Nicotinate D-ribonucleoside <=> Nicotinate. Nicotinate D-ribonucleoside + Orthophosphate <=> Nicotinate + alpha-D-Ribose 1-phosphate + H+ (R02295, EC 2.4.2.1). Catalysed by purine-nucleoside phosphorylase: 107223684.
  Nicotinate D-ribonucleotide <=> Nicotinate D-ribonucleoside. Nicotinate D-ribonucleotide + ADP <=> Nicotinate D-ribonucleoside + ATP (R03347, EC 2.7.1.173). Catalysed by nicotinamide/nicotinate riboside kinase: Nrk1 (107221856).
  NAD+ <=> Nicotinamide. NAD+ + H2O <=> Nicotinamide + ADP-ribose (R00102, EC 3.2.2.6). Catalysed by NAD(+) hydrolase SARM1: Sarm (107221052).
  NAD+ <=> NADP+. ATP + NAD+ <=> ADP + NADP+ (R00104, EC 2.7.1.23). Catalysed by NAD+ kinase: 107217172, Nadk2 (107218820).
  NAD+ <=> Nicotinamide. NAD+ + Histone N6-acetyl-L-lysine + H2O <=> Nicotinamide + Histone-L-lysine + O-Acetyl-ADP-ribose + H+ (R10633, EC 2.3.1.286). Catalysed by NAD-dependent protein deacetylase sirtuin 1: Sirt1 (107225070); NAD-dependent protein deacetylase sirtuin 2: Sirt2 (107222449); NAD-dependent protein deacetylase/lipoamidase sirtuin 4: Sirt4 (107227144); NAD-dependent protein deacetylase sirtuin 6: Sirt6 (107217889); NAD-dependent protein deacetylase sirtuin 7: Sirt7 (107218142).
  NAD+ <=> Nicotinamide. NAD+ + Protein N6-acetyl-L-lysine + H2O <=> Nicotinamide + Protein lysine + O-Acetyl-ADP-ribose + H+ (R10634, EC 2.3.1.286). Catalysed by NAD-dependent protein deacetylase sirtuin 1: Sirt1; NAD-dependent protein deacetylase sirtuin 2: Sirt2; NAD-dependent protein deacetylase/lipoamidase sirtuin 4: Sirt4; NAD-dependent protein deacetylase sirtuin 6: Sirt6; NAD-dependent protein deacetylase sirtuin 7: Sirt7.
  dGDP <=> dGTP. dGTP + Pyruvate <=> dGDP + Phosphoenolpyruvate (R01858, EC 2.7.1.40). Catalysed by pyruvate kinase: 107222757, 107222758.
  dGDP <=> dGMP. ATP + dGMP <=> ADP + dGDP (R02090, EC 2.7.4.8). Catalysed by guanylate kinase: 107220112.
  dCDP <=> dCMP. ATP + dCMP <=> ADP + dCDP (R01665, EC 2.7.4.14). Catalysed by UMP-CMP kinase: Dak1.
  Links Enzyme N6-(lipoyl)lysine + 4-Methyl-2-oxopentanoate and [Dihydrolipoyllysine-residue (2-methylpropanoyl)transferase] S-(3-methylbutanoyl)dihydrolipoyllysine. 4-Methyl-2-oxopentanoate + Enzyme N6-(lipoyl)lysine <=> [Dihydrolipoyllysine-residue (2-methylpropanoyl)transferase] S-(3-methylbutanoyl)dihydrolipoyllysine + CO2 (R01702, EC 1.2.4.4). Catalysed by 2-oxoisovalerate dehydrogenase E1 component subunit alpha: BckdhA; 2-oxoisovalerate dehydrogenase E1 component subunit beta: BckdhB.
  L-Arginine <=> N(omega)-Hydroxyarginine. L-Arginine + Oxygen + NADPH + H+ <=> N(omega)-Hydroxyarginine + NADP+ + H2O (R00558, EC 1.14.13.39). Catalysed by nitric-oxide synthase, brain: Nos (107221637).
  N(omega)-Hydroxyarginine <=> Nitric oxide. NADPH + 2 N(omega)-Hydroxyarginine + 2 Oxygen + H+ <=> NADP+ + 2 Nitric oxide + 2 L-Citrulline + 2 H2O (R00111, EC 1.14.13.39). Catalysed by nitric-oxide synthase, brain: Nos.
  4-Aminobutanoate <=> Homocarnosine. Homocarnosine + H2O <=> 4-Aminobutanoate + L-Histidine (R01992, EC 3.4.13.18). Catalysed by cytosolic nonspecific dipeptidase: Cndp2, 107217505.
  D-Arginine <=> 5-Guanidino-2-oxopentanoate. D-Arginine + H2O + Oxygen <=> 5-Guanidino-2-oxopentanoate + Ammonia + Hydrogen peroxide (R02923, EC 1.4.3.3). Catalysed by D-amino-acid oxidase: Daao2.
  L-Citrulline <=> L-Arginine. 2 L-Arginine + 4 Oxygen + 3 NADPH + 3 H+ <=> 2 Nitric oxide + 2 L-Citrulline + 3 NADP+ + 4 H2O (R00557, EC 1.14.13.39). Catalysed by nitric-oxide synthase, brain: Nos.
  Pyridoxal phosphate <=> Pyridoxamine phosphate. Pyridoxamine phosphate + H2O + Oxygen <=> Pyridoxal phosphate + Ammonia + Hydrogen peroxide (R00277, EC 1.4.3.5). Catalysed by pyridoxamine 5'-phosphate oxidase: 107216577, 107219534.
  Pyridoxamine phosphate <=> Pyridoxamine. ATP + Pyridoxamine <=> ADP + Pyridoxamine phosphate (R02493, EC 2.7.1.35). Catalysed by pyridoxine kinase: Pdxk.
  Pyridoxamine phosphate <=> Pyridoxamine. Pyridoxamine + Orthophosphate <=> Pyridoxamine phosphate + H2O (R02494, EC 3.1.3.74). Catalysed by pyridoxal phosphate phosphatase PHOSPHO2: 107216760.
  D-Gluconic acid <=> D-Glucono-1,5-lactone. D-Glucono-1,5-lactone + H2O <=> D-Gluconic acid (R01519, EC 3.1.1.17). Catalysed by gluconolactonase: 107218710, 107225633.
  D-Glucono-1,5-lactone <=> D-Glucose. D-Glucose + Quinone <=> D-Glucono-1,5-lactone + Hydroquinone (R00305, EC 1.1.5.9). Catalysed by glucose 1-dehydrogenase (FAD, quinone): 107218467, 107218618, 107218619, 107218630, 107218631, 107218632, 107219042, 107219631, 107220173, 107220179, 107220579, 107222495, 107223192, 107223300, 107224447, 107227006, 107227457, 107227733, 107228177, 107228178, 107228179, 124292597, 124294046, 124294742, 124294743, 124294796, 124296564, 124296565, 124296646.
  Tryptamine <=> Indole-3-acetaldehyde. Tryptamine + H2O + Oxygen <=> Indole-3-acetaldehyde + Ammonia + Hydrogen peroxide (R02173, EC 1.4.3.4). Catalysed by monoamine oxidase: 124293170.
  Androstenedione <=> 5alpha-Androstane-3,17-dione. 5alpha-Androstane-3,17-dione + NADP+ <=> Androstenedione + NADPH + H+ (R10242, EC 1.3.1.22). Catalysed by 3-oxo-5-alpha-steroid 4-dehydrogenase 3 / polyprenol reductase: 107222435.
  Androsterone <=> Androsterone glucuronide. Androsterone + UDP-glucuronate <=> Androsterone glucuronide + UDP (R02478, EC 2.4.1.17). Catalysed by glucuronosyltransferase: 107218030, 107218099, 107218100, 107219457, 107219516, 107219630, 107220105, 107220863, 107220900, 107220901, 107221053, 107221076, 107221309, 107222355, 107222506, 107222535, 107222539, 107222540, 107222541, 107222544, 107222545, 107224587, 107225940, 107225941, 107225955, 107225956, 107225957, 107225958, 107225960, 107225962, 107225963, 107227233, 107227234, 107227235, 107227236, 107227377, 107227378, 107228054, 124292818, 124292819, 124295043.
  Estrone <=> Estradiol-17beta. Estradiol-17beta + NAD+ <=> Estrone + NADH + H+ (R02352, EC 1.1.1.62). Catalysed by 17beta-estradiol 17-dehydrogenase / very-long-chain 3-oxoacyl-CoA reductase: 107220904, 107224542; 17beta-estradiol 17-dehydrogenase / 3alpha(17beta)-hydroxysteroid dehydrogenase (NAD+) / 3-oxoacyl-[acyl-carrier protein] reductase alpha subunit: 107218040.
  Testosterone <=> Androstenediol. Testosterone + H+ + NADH <=> Androstenediol + NAD+ (R02499, EC 1.1.1.145, 5.3.3.1). Catalysed by 3beta-hydroxy-Delta5-steroid dehydrogenase / steroid Delta-isomerase: 107222152.
  Estriol <=> 16alpha-Hydroxyestrone. Estriol + NAD+ <=> 16alpha-Hydroxyestrone + NADH + H+ (R04681, EC 1.1.1.62). Catalysed by 17beta-estradiol 17-dehydrogenase / very-long-chain 3-oxoacyl-CoA reductase: 107220904, 107224542; 17beta-estradiol 17-dehydrogenase / 3alpha(17beta)-hydroxysteroid dehydrogenase (NAD+) / 3-oxoacyl-[acyl-carrier protein] reductase alpha subunit: 107218040.
  Estriol <=> 16alpha-Hydroxyestrone. Estriol + NADP+ <=> 16alpha-Hydroxyestrone + NADPH + H+ (R04682, EC 1.1.1.62). Catalysed by 17beta-estradiol 17-dehydrogenase / very-long-chain 3-oxoacyl-CoA reductase: 107220904, 107224542; 17beta-estradiol 17-dehydrogenase / 3alpha(17beta)-hydroxysteroid dehydrogenase (NAD+) / 3-oxoacyl-[acyl-carrier protein] reductase alpha subunit: 107218040.
  Estrone <=> Estradiol-17beta. Estradiol-17beta + NADP+ <=> Estrone + NADPH + H+ (R02353, EC 1.1.1.62). Catalysed by 17beta-estradiol 17-dehydrogenase / very-long-chain 3-oxoacyl-CoA reductase: 107220904, 107224542; 17beta-estradiol 17-dehydrogenase / 3alpha(17beta)-hydroxysteroid dehydrogenase (NAD+) / 3-oxoacyl-[acyl-carrier protein] reductase alpha subunit: 107218040.
  Thymidine <=> dTMP. ATP + Thymidine <=> ADP + dTMP (R01567, EC 2.7.1.145). Catalysed by deoxynucleoside kinase: dnk.
  Thymidine <=> dTMP. dTMP + H2O <=> Thymidine + Orthophosphate (R01569, EC 3.1.3.5, 3.1.3.89). Catalysed by 5'-nucleotidase: Nt5b; 5'-deoxynucleotidase: 107226236; 5'-nucleotidase: 107223887, 107224874.
  Biotin <=> Biotinyl-5'-AMP. ATP + Biotin <=> Diphosphate + Biotinyl-5'-AMP (R01074, EC 6.3.4.10, 6.3.4.11, 6.3.4.15, 6.3.4.9). Catalysed by biotin---protein ligase: Hcs (107220495).
  Biotinyl-5'-AMP <=> Holo-[carboxylase]. Biotinyl-5'-AMP + Apo-[carboxylase] <=> AMP + Holo-[carboxylase] (R05145, EC 6.3.4.10, 6.3.4.11, 6.3.4.15, 6.3.4.9). Catalysed by biotin---protein ligase: Hcs.
  HCO3- <=> CO2. HCO3- + H+ <=> CO2 + H2O (R10092, EC 4.2.1.1). Catalysed by carbonic anhydrase: 107219905, CAH1 (107220134), 107220460, 107227617, 107227618, 107227621; carbonic anhydrase: CAHbeta (107217361); carbonic anhydrase 4: 107218550.
  Starch <=> Dextrin. Starch <=> Dextrin + Maltose (R02112, EC 3.2.1.1). Catalysed by alpha-amylase: 107219798, 107219799, 107219801, 107219804, 107219806.
  Maltodextrin <=> Maltose. Maltodextrin + H2O <=> Maltose (R11262, EC 3.2.1.1). Catalysed by alpha-amylase: 107219798, 107219799, 107219801, 107219804, 107219806.
  Maltose <=> D-Glucose. Maltose + H2O <=> 2 D-Glucose (R00028, EC 3.2.1.20). Catalysed by alpha-glucosidase: 107217014, 107222278, 107223424, 107223750, 107224615, Hbg3, 107224617, 124293080, 124293255; lysosomal alpha-glucosidase: 107218351, 107218358.
  S-Adenosyl-L-homocysteine <=> S-Adenosyl-L-methionine. S-Adenosyl-L-methionine + Glycine <=> S-Adenosyl-L-homocysteine + Sarcosine (R00367, EC 2.1.1.20). Catalysed by glycine N-methyltransferase: Gnmt (107227225).
  6-Pyruvoyltetrahydropterin <=> 6-Lactoyl-5,6,7,8-tetrahydropterin. 6-Lactoyl-5,6,7,8-tetrahydropterin + NADP+ <=> 6-Pyruvoyltetrahydropterin + NADPH + H+ (R04285, EC 1.1.1.184, 1.1.1.21). Catalysed by aldehyde reductase: 107220274, 107220281, 107220305, 107220331, 124295125; carbonyl reductase 1: 107223515, 107223521, 107223522.
  6-Lactoyl-5,6,7,8-tetrahydropterin <=> Tetrahydrobiopterin. Tetrahydrobiopterin + NADP+ <=> 6-Lactoyl-5,6,7,8-tetrahydropterin + NADPH + H+ (R01813, EC 1.1.1.153). Catalysed by sepiapterin reductase: 107223385, 107223386, 107223398.
  Tetrahydrobiopterin <=> Dihydrobiopterin. Dihydrobiopterin + NADH + H+ <=> Tetrahydrobiopterin + NAD+ (R01793, EC 1.5.1.34). Catalysed by dihydropteridine reductase: Dhpr (107222881).
  7,8-Dihydrobiopterin <=> Sepiapterin. 7,8-Dihydrobiopterin + NADP+ <=> Sepiapterin + NADPH + H+ (R02975, EC 1.1.1.153, 1.1.1.184). Catalysed by sepiapterin reductase: 107223385, 107223386, 107223398; carbonyl reductase 1: 107223515, 107223521, 107223522.
  Tetrahydrobiopterin <=> Dihydrobiopterin. Dihydrobiopterin + NADPH + H+ <=> Tetrahydrobiopterin + NADP+ (R01794, EC 1.5.1.34). Catalysed by dihydropteridine reductase: Dhpr.
  Tetrahydrobiopterin <=> 4a-Hydroxytetrahydrobiopterin. L-Phenylalanine + Tetrahydrobiopterin + Oxygen <=> L-Tyrosine + 4a-Hydroxytetrahydrobiopterin (R07211, EC 1.14.16.1). Catalysed by phenylalanine-4-hydroxylase: Hn.
  4a-Hydroxytetrahydrobiopterin <=> Dihydrobiopterin. 4a-Hydroxytetrahydrobiopterin <=> Dihydrobiopterin + H2O (R04734, EC 4.2.1.96). Catalysed by 4a-hydroxytetrahydrobiopterin dehydratase: Pcd (107227345).
  Tetrahydrobiopterin <=> 4a-Hydroxytetrahydrobiopterin. L-Tyrosine + Tetrahydrobiopterin + Oxygen <=> 3,4-Dihydroxy-L-phenylalanine + 4a-Hydroxytetrahydrobiopterin (R07212, EC 1.14.16.2). Catalysed by tyrosine 3-monooxygenase: ple.
  Tetrahydrobiopterin <=> 4a-Hydroxytetrahydrobiopterin. L-Tryptophan + Tetrahydrobiopterin + Oxygen <=> 5-Hydroxy-L-tryptophan + 4a-Hydroxytetrahydrobiopterin (R07213, EC 1.14.16.4). Catalysed by tryptophan 5-monooxygenase: Trhn.
  Tetrahydrobiopterin <=> 6-(1'-Hydroxy-2'-oxopropyl)-tetrahydropterin. Tetrahydrobiopterin + NADP+ <=> 6-(1'-Hydroxy-2'-oxopropyl)-tetrahydropterin + NADPH + H+ (R11764, EC 1.1.1.21). Catalysed by aldehyde reductase: 107220274, 107220281, 107220305, 107220331, 124295125.
  6-(1'-Hydroxy-2'-oxopropyl)-tetrahydropterin <=> 6-Pyruvoyltetrahydropterin. 6-(1'-Hydroxy-2'-oxopropyl)-tetrahydropterin + NADP+ <=> 6-Pyruvoyltetrahydropterin + NADPH + H+ (R11763, EC 1.1.1.153). Catalysed by sepiapterin reductase: 107223385, 107223386, 107223398.
  Tetrahydrobiopterin <=> 7,8-Dihydrobiopterin. Tetrahydrobiopterin + NADP+ <=> 7,8-Dihydrobiopterin + NADPH + H+ (R11765, EC 1.5.1.3). Catalysed by dihydrofolate reductase: Dhfr.
  N-Acetylneuraminate <=> N-Acetyl-D-mannosamine. N-Acetylneuraminate <=> N-Acetyl-D-mannosamine + Pyruvate (R01811, EC 4.1.3.3). Catalysed by N-acetylneuraminate lyase: 107218435.
  Tyramine <=> 4-Hydroxyphenylacetaldehyde. Tyramine + H2O + Oxygen <=> 4-Hydroxyphenylacetaldehyde + Ammonia + Hydrogen peroxide (R02382, EC 1.4.3.4). Catalysed by monoamine oxidase: 124293170.
  Very-long-chain acyl-CoA <=> Very-long-chain trans-2,3-dehydroacyl-CoA. Very-long-chain acyl-CoA + NADP+ <=> Very-long-chain trans-2,3-dehydroacyl-CoA + NADPH + H+ (R10828, EC 1.3.1.93). Catalysed by very-long-chain enoyl-CoA reductase: Sc2 (107222019).
  Sphinganine <=> Sphinganine 1-phosphate. ATP + Sphinganine <=> ADP + Sphinganine 1-phosphate (R02976, EC 2.7.1.91). Catalysed by sphingosine kinase: Sk2.
  Sphinganine 1-phosphate <=> Ethanolamine phosphate. Sphinganine 1-phosphate <=> Ethanolamine phosphate + Hexadecanal (R02464, EC 4.1.2.27). Catalysed by sphinganine-1-phosphate aldolase: Sply.
  Ethanolamine phosphate <=> Acetaldehyde. Ethanolamine phosphate + H2O <=> Acetaldehyde + Ammonia + Orthophosphate (R00748, EC 4.2.3.2). Catalysed by ethanolamine-phosphate phospho-lyase: 107225157.
  Sphinganine <=> Dihydroceramide. Dihydroceramide + H2O <=> Fatty acid + Sphinganine (R06518, EC 3.5.1.23). Catalysed by neutral ceramidase: CDase.
  Sphinganine <=> Sphinganine 1-phosphate. Sphinganine 1-phosphate + H2O <=> Sphinganine + Orthophosphate (R06520, EC 3.1.3.4). Catalysed by phospholipid phosphatase: wun; sphingosine-1-phosphate phosphatase 1: 107224184.
  Phytosphingosine <=> Phytoceramide. Phytoceramide + H2O <=> Fatty acid + Phytosphingosine (R06528, EC 3.5.1.23). Catalysed by neutral ceramidase: CDase.
  N-Acylsphingosine <=> Ceramide 1-phosphate. ATP + N-Acylsphingosine <=> ADP + Ceramide 1-phosphate (R01495, EC 2.7.1.138). Catalysed by ceramide kinase: Cerk (107217279).
  N-Acylsphingosine <=> Sphingosine. Acyl-CoA + Sphingosine <=> CoA + N-Acylsphingosine (R01496, EC 2.3.1.291). Catalysed by sphingoid base N-palmitoyltransferase: schlank.
  Sphingosine <=> Sphingosine 1-phosphate. Sphingosine 1-phosphate + H2O <=> Sphingosine + Orthophosphate (R06521, EC 3.1.3.4). Catalysed by phospholipid phosphatase: wun; sphingosine-1-phosphate phosphatase 1: 107224184.
  N-Acylsphingosine <=> Glucosylceramide. Glucosylceramide + H2O <=> D-Glucose + N-Acylsphingosine (R01498, EC 3.2.1.45). Catalysed by glucosylceramidase: 107217958, 107217966, 107217976, 107221593, 107221973, 107221979, 107227247, 107227259, 107227407, 107227720, 124293754; non-lysosomal glucosylceramidase: 107225024.
  N-Acylsphingosine <=> Sphingomyelin. Sphingomyelin + H2O <=> N-Acylsphingosine + Choline phosphate (R02541, EC 3.1.4.12). Catalysed by sphingomyelin phosphodiesterase: 107227049; sphingomyelin phosphodiesterase 2: nSMase (107225425); sphingomyelin phosphodiesterase 4: 107226038.
  N-Acylsphingosine <=> Ceramide 1-phosphate. Ceramide 1-phosphate + H2O <=> N-Acylsphingosine + Orthophosphate (R06522, EC 3.1.3.4). Catalysed by phospholipid phosphatase: wun; sphingosine-1-phosphate phosphatase 1: 107224184.
  N-Acylsphingosine <=> Sphingomyelin. N-Acylsphingosine + Phosphatidylcholine <=> Sphingomyelin + 1,2-Diacyl-sn-glycerol (R08969, EC 2.7.8.27). Catalysed by sphingomyelin synthase / ceramide phosphoethanolamine synthase / phosphatidylethanolamine phospholipase C: 107221165.
  S-(Hydroxymethyl)glutathione <=> S-Formylglutathione. S-(Hydroxymethyl)glutathione + NAD+ <=> S-Formylglutathione + NADH + H+ (R06983, EC 1.1.1.284). Catalysed by S-(hydroxymethyl)glutathione dehydrogenase / alcohol dehydrogenase: Fdh.
  S-Formylglutathione <=> Formate. S-Formylglutathione + H2O <=> Formate + Glutathione (R00527, EC 3.1.2.12). Catalysed by S-formylglutathione hydrolase: 107222473.
  (GlcNAc)2 (Man)5 (Asn)1 <=> (GlcNAc)3 (Man)5 (Asn)1. UDP-N-acetyl-D-glucosamine + G00012 <=> UDP + G00013 (R05983, EC 2.4.1.101). Catalysed by alpha-1,3-mannosyl-glycoprotein beta-1,2-N-acetylglucosaminyltransferase: Mgat1 (107218866).
  (GalNAc)2 (GlcA)1 (S)2 <=> DWA-2. G12336 + H2O <=> DWA-2 + N-Acetylgalactosamine 4-sulfate (R07825, EC 3.2.1.35). Catalysed by hyaluronoglucosaminidase: 107220194.
  Molybdoenzyme molybdenum cofactor <=> Thio-molybdenum cofactor. Molybdoenzyme molybdenum cofactor + L-Cysteine + Reduced acceptor + H+ <=> Thio-molybdenum cofactor + L-Alanine + H2O + Acceptor (R11583, EC 2.8.1.9). Catalysed by molybdenum cofactor sulfurtransferase: mal (107224545).
  Dopamine <=> 3,4-Dihydroxyphenylacetaldehyde. Dopamine + H2O + Oxygen <=> 3,4-Dihydroxyphenylacetaldehyde + Ammonia + Hydrogen peroxide (R04300, EC 1.4.3.4). Catalysed by monoamine oxidase: 124293170.
  3-Methoxytyramine <=> 3-Methoxy-4-hydroxyphenylacetaldehyde. 3-Methoxytyramine + H2O + Oxygen <=> 3-Methoxy-4-hydroxyphenylacetaldehyde + Hydrogen peroxide + Ammonia (R04890, EC 1.4.3.4). Catalysed by monoamine oxidase: 124293170.
  3-Methoxy-4-hydroxyphenylacetaldehyde <=> Homovanillate. 3-Methoxy-4-hydroxyphenylacetaldehyde + NAD+ + H2O <=> Homovanillate + NADH + H+ (R04888, EC 1.2.1.5). Catalysed by aldehyde dehydrogenase (NAD(P)+): Aldh-III.
  3-Methoxy-4-hydroxyphenylacetaldehyde <=> Homovanillate. 3-Methoxy-4-hydroxyphenylacetaldehyde + NADP+ + H2O <=> Homovanillate + NADPH + H+ (R04889, EC 1.2.1.5). Catalysed by aldehyde dehydrogenase (NAD(P)+): Aldh-III.
  gamma-L-Glutamyl-L-cysteine <=> 5-Oxoproline + L-Cysteine (R02743, EC 4.3.2.9). Catalysed by gamma-glutamylcyclotransferase: 107217208.
  5-Oxoproline <=> L-Glutamate. ATP + 5-Oxoproline + 2 H2O <=> ADP + Orthophosphate + L-Glutamate (R00251, EC 3.5.2.9). Catalysed by 5-oxoprolinase (ATP-hydrolysing): 107224273.
  Propanoate <=> Propanoyl-CoA. ATP + Propanoate + CoA <=> AMP + Diphosphate + Propanoyl-CoA (R00925, EC 6.2.1.1, 6.2.1.17). Catalysed by acetyl-CoA synthetase: AcCoAS; propionyl-CoA synthetase: 107220861.
  D-Tagatose 6-phosphate <=> D-Tagatose 1,6-bisphosphate. D-Tagatose 6-phosphate + ATP <=> D-Tagatose 1,6-bisphosphate + ADP (R03236, EC 2.7.1.11). Catalysed by 6-phosphofructokinase 1: Pfk.
  D-Tagatose 6-phosphate <=> D-Tagatose 1,6-bisphosphate. CTP + D-Tagatose 6-phosphate <=> CDP + D-Tagatose 1,6-bisphosphate (R03237, EC 2.7.1.11). Catalysed by 6-phosphofructokinase 1: Pfk.
  D-Tagatose 6-phosphate <=> D-Tagatose 1,6-bisphosphate. UTP + D-Tagatose 6-phosphate <=> UDP + D-Tagatose 1,6-bisphosphate (R03238, EC 2.7.1.11). Catalysed by 6-phosphofructokinase 1: Pfk.
  D-Tagatose 6-phosphate <=> D-Tagatose 1,6-bisphosphate. ITP + D-Tagatose 6-phosphate <=> IDP + D-Tagatose 1,6-bisphosphate (R03239, EC 2.7.1.11). Catalysed by 6-phosphofructokinase 1: Pfk.
  D-myo-Inositol 1,4,5-trisphosphate <=> 1D-myo-Inositol 1,4-bisphosphate. D-myo-Inositol 1,4,5-trisphosphate + H2O <=> 1D-myo-Inositol 1,4-bisphosphate + Orthophosphate (R03394, EC 3.1.3.56). Catalysed by inositol polyphosphate 5-phosphatase INPP5J/K: 107220917.
  1D-myo-Inositol 1,4-bisphosphate <=> myo-Inositol 4-phosphate. 1D-myo-Inositol 1,4-bisphosphate + H2O <=> myo-Inositol 4-phosphate + Orthophosphate (R03393, EC 3.1.3.57). Catalysed by inositol polyphosphate 1-phosphatase: Ipp.
  myo-Inositol 4-phosphate <=> myo-Inositol. myo-Inositol 4-phosphate + H2O <=> myo-Inositol + Orthophosphate (R01186, EC 3.1.3.25). Catalysed by myo-inositol-1(or 4)-monophosphatase: 107216952, 107219885, 107219886, 107219887, 124293559.
  D-myo-Inositol 1,4,5-trisphosphate <=> 1D-myo-Inositol 1,3,4,5-tetrakisphosphate. 1D-myo-Inositol 1,3,4,5-tetrakisphosphate + H2O <=> D-myo-Inositol 1,4,5-trisphosphate + Orthophosphate (R03434, EC 3.1.3.62). Catalysed by multiple inositol-polyphosphate phosphatase / 2,3-bisphosphoglycerate 3-phosphatase: 107220593, 107220603, 107226423.
  1D-myo-Inositol 1,3,4,5-tetrakisphosphate <=> 1D-myo-Inositol 1,3,4-trisphosphate. ATP + 1D-myo-Inositol 1,3,4-trisphosphate <=> ADP + 1D-myo-Inositol 1,3,4,5-tetrakisphosphate (R03428, EC 2.7.1.159). Catalysed by inositol-1,3,4-trisphosphate 5/6-kinase / inositol-tetrakisphosphate 1-kinase: 107218311.
  D-myo-Inositol 1,4,5-trisphosphate <=> 1D-myo-Inositol 1,4,5,6-tetrakisphosphate. ATP + D-myo-Inositol 1,4,5-trisphosphate <=> ADP + 1D-myo-Inositol 1,4,5,6-tetrakisphosphate (R05800, EC 2.7.1.151). Catalysed by inositol-polyphosphate multikinase: Ipk2.
